gapfilled_cpd00037_c0 (C-CoMP-STC/GEM-mit1002): Vitamin B6 metabolism
Organism: an organism or community that the file does not name
8 reactions and 8 genes.
The model file names no subsystems; reactions are grouped by the subsystem or pathway that their identifiers have in BiGG, VMH, KEGG or MetaCyc, so a group may be only a fragment of its pathway.

1. pyridoxine 5'-phosphate synthase (rxn04070_c0), EC 2.6.99.2
   1-deoxy-D-xylulose5-phosphate + 3-Amino-2-oxopropyl phosphate → 2 H2O + Phosphate + H+ + Pyridoxine phosphate  (cytosol)
   Genes: 771

2. Pyridoxine 5-phosphate:oxygen oxidoreductase (deaminating) (rxn00209_c0), EC 1.4.3.5
   O2 + Pyridoxine phosphate → Pyridoxal phosphate + H2O2  (cytosol)
   Genes: 1672 or 2621

3. D-erythrose 4-phosphate:NAD+ oxidoreductase (rxn01331_c0), EC 1.2.1.72
   H2O + NAD + D-Erythrose4-phosphate → NADH + 2 H+ + 4-Phosphoerythronate  (cytosol)
   Genes: 840

4. 4-phospho-D-erythronate:NAD+ 2-oxidoreductase (rxn02939_c0), EC 1.1.1.290
   NAD + 4-Phosphoerythronate ⇌ NADH + H+ + 2-Oxo-3-hydroxy-4-phosphobutanoate  (cytosol)
   Genes: 2447

5. O-Phospho-4-hydroxy-L-threonine:2-oxoglutarate aminotransferase (rxn03445_c0), EC 2.6.1.52
   2-Oxoglutarate + 4-(Phosphonooxy)-threonine ⇌ L-Glutamate + 2-Oxo-3-hydroxy-4-phosphobutanoate  (cytosol)
   Genes: 2107

6. Pyridoxamine-5'-phosphate:oxygen oxidoreductase (deaminating) (rxn00208_c0), EC 1.4.3.5
   H2O + O2 + Pyridoxamine phosphate → NH3 + Pyridoxal phosphate + H2O2  (cytosol)
   Genes: 1672 or 2621

7. NAD-dependent threonine 4-phosphate dehydrogenase (rxn03951_c0), EC 1.1.1.262
   NAD + 4-(Phosphonooxy)-threonine ⇌ NADH + H+ + 2-Amino-3-oxo-4-phosphonooxybutyrate  (cytosol)
   Genes: 762

8. O-Phospho-4-hydroxy-L-threonine phospho-lyase (adding water) (rxn03446_c0), EC 4.2.3.1
   H2O + 4-(Phosphonooxy)-threonine → Phosphate + 4-Hydroxy-L-threonine  (cytosol)
   Genes: 2980

Genes: 771, 840, 1672, 2621, 762, 2447, 2980, 2107